A KEGG organism pathway
Organism: Wolbachia endosymbiont of Oryzaephilus surinamensis (Prokaryotes > Bacteria > Alphaproteobacteria > Wolbachia)
The steps and any description are KEGG's general ones. This genome's genes are matched to them by orthology.

[Reactions]
  L-Aspartate => 4-Phospho-L-aspartate. ATP + L-Aspartate <=> ADP + 4-Phospho-L-aspartate (R00480, EC 2.7.2.4). Catalysed by aspartate kinase: MJ631_05500.
  4-Phospho-L-aspartate => L-Aspartate 4-semialdehyde. L-Aspartate 4-semialdehyde + Orthophosphate + NADP+ <=> 4-Phospho-L-aspartate + NADPH + H+ (R02291, EC 1.2.1.11). Catalysed by aspartate-semialdehyde dehydrogenase: MJ631_07060.
  Glycine <=> L-Serine. 5,10-Methylenetetrahydrofolate + Glycine + H2O <=> Tetrahydrofolate + L-Serine (R00945, EC 2.1.2.1). Catalysed by glycine hydroxymethyltransferase: MJ631_06175.
  Dihydrolipoylprotein => Lipoylprotein. Dihydrolipoylprotein + NAD+ <=> Lipoylprotein + NADH + H+ (R03815, EC 1.8.1.4). Catalysed by dihydrolipoyl dehydrogenase: lpdA (MJ631_05530), lpdA (MJ631_02145).
  L-Threonine <=> Glycine. L-Threonine <=> Glycine + Acetaldehyde (R00751, EC 4.1.2.48). Catalysed by threonine aldolase: MJ631_02920, MJ631_02925.
  Glycine => 5-Aminolevulinate. Succinyl-CoA + Glycine <=> 5-Aminolevulinate + CoA + CO2 (R00830, EC 2.3.1.37). Catalysed by 5-aminolevulinate synthase: hemA (MJ631_07330).
  Glycine <=> L-Allothreonine. L-Allothreonine <=> Glycine + Acetaldehyde (R06171, EC 4.1.2.48). Catalysed by threonine aldolase: MJ631_02920, MJ631_02925.
  L-Serine => Phosphatidylserine. CDP-diacylglycerol + L-Serine <=> CMP + Phosphatidylserine (R01800, EC 2.7.8.8). Catalysed by CDP-diacylglycerol---serine O-phosphatidyltransferase: MJ631_04430.
  2-Phospho-D-glycerate <=> 3-Phospho-D-glycerate (R01518, EC 5.4.2.12). Catalysed by 2,3-bisphosphoglycerate-independent phosphoglycerate mutase: gpmI (MJ631_06805).

The pathway described above: Glycine, serine and threonine metabolism - Wolbachia endosymbiont of Oryzaephilus surinamensis
KEGG pathway ssiv00260
Class: Metabolism > Amino acid metabolism
